Fructose and mannose metabolism in Acinetobacter baumannii AB 2008 15 52
Subsystem of AGORA2 Acinetobacter baumannii AB 2008 15 52, a genome-scale metabolic model of Acinetobacter baumannii AB 2008 15 52, version 2.01. It holds 3 reactions and 4 genes.

1. D-Fructose 1-Phosphate D-Glyceraldehyde-3-Phosphate-Lyase (FBA2), EC 4.1.2.13
   D-Fructose 1-phosphate <=> Dihydroxyacetone phosphate + D-Glyceraldehyde  (cytosol)
   Genes: B753_RS0113545
   Rhea 30854; KEGG R02568; MetaNetX MNXR99460

2. Phosphomannomutase (PMANM), EC 5.4.2.8
   D-Mannose 1-phosphate <=> D-Mannose 6-phosphate  (cytosol)
   Genes: B753_RS0105260 or B753_RS0111095
   Rhea 11143; KEGG R01818; MetaNetX MNXR101729

3. Mannose-6-Phosphate Isomerase (MAN6PI), EC 5.3.1.8
   D-Mannose 6-phosphate <=> D-Fructose 6-phosphate  (cytosol)
   Genes: B753_RS0104865
   KEGG R01819; MetaNetX MNXR101382

Genes: B753_RS0113545, B753_RS0104865, B753_RS0105260, B753_RS0111095